One subsystem of visualisation_model (marco-corrao/metabolic_modelling), a genome-scale metabolic model of Escherichia coli str. K-12 substr. MG1655: 12 reactions and 21 genes.

1. Enolase, EC 4.2.1.11
   D-Glycerate 2-phosphate ⇌ H2O + Phosphoenolpyruvate  (cytosol)
   Genes: eno

2. Pyruvate kinase, EC 2.7.1.40
   ADP + H+ + Phosphoenolpyruvate → ATP + Pyruvate  (cytosol)
   Genes: pykA or pykF

3. Phosphoenolpyruvate synthase, EC 2.7.9.2
   ATP + H2O + Pyruvate → AMP + 2 H+ + Phosphoenolpyruvate + Phosphate  (cytosol)
   Genes: ppsA

4. Pyruvate dehydrogenase, EC 1.2.1, 1.2.1.51, 1.2.4.1
   CoA + NAD+ + Pyruvate → Acetyl-CoA + CO2 + NADH  (cytosol)
   Genes: aceF and lpd and aceE

5. Glucose-6-phosphate isomerase, EC 5.3.1.9
   D-Glucose 6-phosphate ⇌ D-Fructose 6-phosphate  (cytosol)
   Genes: pgi

6. Phosphofructokinase, EC 2.7.1.11
   ATP + D-Fructose 6-phosphate → ADP + D-Fructose 1,6-bisphosphate + H+  (cytosol)
   Genes: pfkA or pfkB

7. Fructose-bisphosphatase, EC 3.1.3.11
   D-Fructose 1,6-bisphosphate + H2O → D-Fructose 6-phosphate + Phosphate  (cytosol)
   Genes: fbp or glpX or yggF or yidA

8. Fructose-bisphosphate aldolase, EC 4.1.2.13
   D-Fructose 1,6-bisphosphate ⇌ Dihydroxyacetone phosphate + Glyceraldehyde 3-phosphate  (cytosol)
   Genes: fbaA or fbaB

9. Triose-phosphate isomerase, EC 5.3.1.1
   Dihydroxyacetone phosphate ⇌ Glyceraldehyde 3-phosphate  (cytosol)
   Genes: tpiA

10. Glyceraldehyde-3-phosphate dehydrogenase, EC 1.2.1.12, 1.2.1.59
   Glyceraldehyde 3-phosphate + NAD+ + Phosphate ⇌ 3-Phospho-D-glyceroyl phosphate + H+ + NADH  (cytosol)
   Genes: gapA

11. Phosphoglycerate kinase, EC 2.7.2.3
   3-Phospho-D-glycerate + ATP ⇌ 3-Phospho-D-glyceroyl phosphate + ADP  (cytosol)
   Genes: pgk

12. Phosphoglycerate mutase, EC 5.4.2.1, 5.4.2.11, 5.4.2.12
   D-Glycerate 2-phosphate ⇌ 3-Phospho-D-glycerate  (cytosol)
   Genes: gpmA or gpmM

Subsystem: Glycolysis/Gluconeogenesis